12633 (SBRG/Pseudomonas_putida_GEMs): Transport, Inner Membrane (part 1 of 2)
Organism: an organism or community that the file does not name
294 reactions and 246 genes.
The model file names no subsystems; reactions are grouped by the subsystem or pathway that their identifiers have in BiGG, VMH, KEGG or MetaCyc, so a group may be only a fragment of its pathway.

reaction | equation | compartment | EC | gene rule | PMID
25DKGLCNt2rpp: 2 5 diketo D gluconate transport via proton symport reversible periplasm | 2,5-diketo-D-gluconate [compartment p] + H+ [compartment p] <-> 2,5-diketo-D-gluconate [cytosol] + H+ [cytosol] | several | - | - | -
2AGPE160tipp: 2 Acyl sn glycero 3 phosphoethanolamine n C160 transporter via facilitated diffusion periplasm | 2-Acyl-sn-glycero-3-phosphoethanolamine (n-C16:0) [compartment p] -> 2-Acyl-sn-glycero-3-phosphoethanolamine (n-C16:0) [cytosol] | several | - | PP_1700 | -
2AGPE161tipp: 2 Acyl sn glycero 3 phosphoethanolamine n C161 transporter via facilitated diffusion periplasm | 2-Acyl-sn-glycero-3-phosphoethanolamine (n-C16:1) [compartment p] -> 2-Acyl-sn-glycero-3-phosphoethanolamine (n-C16:1) [cytosol] | several | - | PP_1700 | -
2AGPE180tipp: 2 Acyl sn glycero 3 phosphoethanolamine n C180 transporter via facilitated diffusion periplasm | 2-Acyl-sn-glycero-3-phosphoethanolamine (n-C18:0) [compartment p] -> 2-Acyl-sn-glycero-3-phosphoethanolamine (n-C18:0) [cytosol] | several | - | PP_1700 | -
2AGPE181tipp: 2 Acyl sn glycero 3 phosphoethanolamine n C181 transporter via facilitated diffusion periplasm | 2-Acyl-sn-glycero-3-phosphoethanolamine (n-C18:1) [compartment p] -> 2-Acyl-sn-glycero-3-phosphoethanolamine (n-C18:1) [cytosol] | several | - | PP_1700 | -
2AGPG160tipp: 2 Acyl sn glycero 3 phosphoglycerol n C160 transporter via facilitated diffusion periplasm | 2-Acyl-sn-glycero-3-phosphoglycerol (n-C16:0) [compartment p] -> 2-Acyl-sn-glycero-3-phosphoglycerol (n-C16:0) [cytosol] | several | - | PP_1700 | -
2AGPG161tipp: 2 Acyl sn glycero 3 phosphoglycerol n C161 transporter via facilitated diffusion periplasm | 2-Acyl-sn-glycero-3-phosphoglycerol (n-C16:1) [compartment p] -> 2-Acyl-sn-glycero-3-phosphoglycerol (n-C16:1) [cytosol] | several | - | PP_1700 | -
2AGPG180tipp: 2 Acyl sn glycero 3 phosphoglycerol n C180 transporter via facilitated diffusion periplasm | 2-Acyl-sn-glycero-3-phosphoglycerol (n-C18:0) [compartment p] -> 2-Acyl-sn-glycero-3-phosphoglycerol (n-C18:0) [cytosol] | several | - | PP_1700 | -
2AGPG181tipp: 2 Acyl sn glycero 3 phosphoglycerol n C181 transporter via facilitated diffusion periplasm | 2-Acyl-sn-glycero-3-phosphoglycerol (n-C18:1) [compartment p] -> 2-Acyl-sn-glycero-3-phosphoglycerol (n-C18:1) [cytosol] | several | - | PP_1700 | -
2DHGLCNkt_tpp: 2 ketogluconate transporter | 2-Dehydro-D-gluconate [compartment p] + H+ [compartment p] -> 2-Dehydro-D-gluconate [cytosol] + H+ [cytosol] | several | - | PP_3377 | -
34DHCINMtpp: DHCINM transport via diffusion periplasm | 3,4-Dihydroxy-trans-cinnamate [compartment p] <-> 3,4-Dihydroxy-trans-cinnamate [cytosol] | several | - | - | -
34DHPHEtpp: 3 4 Dihydroxy L phenylalanine transport | 3,4-Dihydroxy-L-phenylalanine [compartment p] + H+ [compartment p] -> 3,4-Dihydroxy-L-phenylalanine [cytosol] + H+ [cytosol] | several | - | - | -
3MBt2pp: HIsovalerate symport periplasm | 3-Methylbutanoic acid [compartment p] + H+ [compartment p] -> 3-Methylbutanoic acid [cytosol] + H+ [cytosol] | several | - | - | -
6HNACt1pp: 6 Hydroxy Nicotinic acid transport via proton symport periplasm | 6-Hydroxynicotinate [compartment p] + H+ [compartment p] <-> 6-Hydroxynicotinate [cytosol] + H+ [cytosol] | several | - | PP_3940 | -
ABUTt2pp: 4 aminobutyrate transport in via proton symport periplasm | 4-Aminobutanoate [compartment p] + H+ [compartment p] -> 4-Aminobutanoate [cytosol] + H+ [cytosol] | several | - | PP_4106 or PP_2543 or PP_2911 or PP_4756 | -
ACACt2pp: acetoacetate transport via proton symport periplasm | Acetoacetate [compartment p] + H+ [compartment p] -> Acetoacetate [cytosol] + H+ [cytosol] | several | - | PP_3124 | - Closed in the default model.
ACALDtpp: acetaldehyde reversible transport periplasm | Acetaldehyde [compartment p] <-> Acetaldehyde [cytosol] | several | - | - | -
ACONCt4pp: citrate transport via sodium symport periplasm | Cis-Aconitate [compartment p] + Sodium [compartment p] -> Cis-Aconitate [cytosol] + Sodium [cytosol] | several | - | PP_1416 and PP_1417 and PP_1418 | -
ACSERtpp: O Acetyl L serine export via facilitated transport | O-Acetyl-L-serine [cytosol] -> O-Acetyl-L-serine [compartment p] | several | - | PP_2872 | -
ACTNtpp: R acetoin transport via proton symport periplasm | R Acetoin [compartment p] + H+ [compartment p] -> R Acetoin [cytosol] + H+ [cytosol] | several | - | - | -
ACt2rpp: acetate reversible transport via proton symport periplasm | Acetate [compartment p] + H+ [compartment p] <-> Acetate [cytosol] + H+ [cytosol] | several | - | - | -
ACt4pp: NaAcetate symport periplasm | Acetate [compartment p] + Sodium [compartment p] -> Acetate [cytosol] + Sodium [cytosol] | several | - | PP_1743 | -
ACt5pp: acetate transport in via proton symport | Acetate [compartment p] + 2 H+ [compartment p] -> Acetate [cytosol] + 2 H+ [cytosol] | several | - | PP_1188 | -
ADEt2rpp: adenine transport via proton symport reversible periplasm | Adenine [compartment p] + H+ [compartment p] <-> Adenine [cytosol] + H+ [cytosol] | several | - | PP_4653 | -
ADOCBLabcpp: Adenosylcobalamin transport via ABC system periplasm | Adenosylcobalamin [compartment p] + ATP [cytosol] + H2O [cytosol] -> Adenosylcobalamin [cytosol] + ADP [cytosol] + H+ [cytosol] + Phosphate [cytosol] | several | - | (PP_0524 and PP_4687 and PP_4688) or (PP_0524 and PP_2417 and PP_2416) | -
AEPabcpp: 2 aminoethylphosphonate ABC transport periplasm | 2-Aminoethylphosphonate [compartment p] + ATP [cytosol] + H2O [cytosol] -> 2-Aminoethylphosphonate [cytosol] + ADP [cytosol] + H+ [cytosol] + Phosphate [cytosol] | several | - | (PP_0825 and PP_0824 and PP_0826 and PP_0827) or (PP_5135 and PP_5137 and PP_5136) | -
AGtpp: copper transport in via permease no H | Silver [compartment p] -> Silver [cytosol] | several | - | - | -
AKGt2rpp: 2 oxoglutarate reversible transport via symport periplasm | 2-Oxoglutarate [compartment p] + H+ [compartment p] <-> 2-Oxoglutarate [cytosol] + H+ [cytosol] | several | - | PP_1400 | -
ALAALAabcpp: D alanyl D alanine DalaDala transport via ABC system periplasm | D-Alanyl-D-alanine [compartment p] + ATP [cytosol] + H2O [cytosol] -> ADP [cytosol] + D-Alanyl-D-alanine [cytosol] + H+ [cytosol] + Phosphate [cytosol] | several | - | (PP_0882 or PP_0884 or PP_0885) and PP_0881 and PP_0880 and PP_0879 and PP_0878 | -
ALAabcpp: L alanine transport via ABC system periplasm | L-Alanine [compartment p] + ATP [cytosol] + H2O [cytosol] -> ADP [cytosol] + L-Alanine [cytosol] + H+ [cytosol] + Phosphate [cytosol] | several | - | PP_1137 and PP_1138 and PP_1139 and PP_1140 and PP_1141 | -
ALAt2pp: L alanine transport in via proton symport periplasm | L-Alanine [compartment p] + H+ [compartment p] -> L-Alanine [cytosol] + H+ [cytosol] | several | - | PP_4840 | -
ALAt4pp: L alanine transport in via sodium symport periplasm | L-Alanine [compartment p] + Sodium [compartment p] -> L-Alanine [cytosol] + Sodium [cytosol] | several | - | PP_0496 | -
ALLTNt2rpp: allantoin transport in via proton symport periplasm | Allantoin [compartment p] + H+ [compartment p] <-> Allantoin [cytosol] + H+ [cytosol] | several | - | PP_4309 | -
APCtpp: Ampicilin transport periplasm | Ampicillin [compartment p] -> Ampicillin [cytosol] | several | - | - | -
ARBTNabcpp: aerobactin transport via ABC system periplasm | Aerobactin [compartment p] + ATP [cytosol] + H2O [cytosol] -> ADP [cytosol] + Aerobactin [cytosol] + H+ [cytosol] + Phosphate [cytosol] | several | - | PP_2417 and PP_2416 and PP_2418 | -
ARGabcpp: L arginine transport via ABC system periplasm | L-Arginine [compartment p] + ATP [cytosol] + H2O [cytosol] -> ADP [cytosol] + L-Arginine [cytosol] + H+ [cytosol] + Phosphate [cytosol] | several | 3.6.3.21 | (PP_4483 and PP_4484 and PP_4485 and PP_4486) or (PP_1297 and PP_1299 and PP_1300 and PP_1298) | -
ARGORNt7pp: arginineornithine antiporter periplasm | L-Arginine [compartment p] + Ornithine [cytosol] <-> L-Arginine [cytosol] + Ornithine [compartment p] | several | - | PP_1002 or PP_1003 | -
ORNabcpp: ornithine transport via ABC system periplasm | ATP [cytosol] + H2O [cytosol] + Ornithine [compartment p] -> ADP [cytosol] + H+ [cytosol] + Ornithine [cytosol] + Phosphate [cytosol] | several | 3.6.3.21 | (PP_4483 and PP_4484 and PP_4485 and PP_4486) or (PP_0280 and PP_0281 and PP_0282 and PP_0283) | -
ARGt2pp: L lysine transport in via proton symport periplasm | L-Arginine [compartment p] + H+ [compartment p] -> L-Arginine [cytosol] + H+ [cytosol] | several | - | PP_3727 | -
ASO4rt2rpp: arsenate ireversible transport via symport periplasm | Arsenate [compartment p] + H+ [compartment p] -> Arsenate [cytosol] + H+ [cytosol] | several | - | PP_1373 or PP_4103 | -
ASPabcpp: L aspartate transport via ABC system periplasm | L-Aspartate [compartment p] + ATP [cytosol] + H2O [cytosol] -> ADP [cytosol] + L-Aspartate [cytosol] + H+ [cytosol] + Phosphate [cytosol] | several | 3.6.3.21 | (PP_1297 and PP_1299 and PP_1300 and PP_1298) or (PP_1071 and PP_1070 and PP_1068 and PP_1069) | -
ASPt2pp: L aspartate transport in via proton symport periplasm | L-Aspartate [compartment p] + H+ [compartment p] -> L-Aspartate [cytosol] + H+ [cytosol] | several | - | PP_0137 | -
BALAt2pp: beta alanine transport in via proton symport periplasm | Beta-Alanine [compartment p] + H+ [compartment p] -> Beta-Alanine [cytosol] + H+ [cytosol] | several | - | PP_4840 or PP_0284 | -
BILIVERDtpp: biliverdin transport via diffusion periplasm to cytoplasm | Biliverdin cytosol [compartment p] <-> Biliverdin cytosol [cytosol] | several | - | - | -
BTDDtpp: butanediol pasive diffusion | R R 2 3 Butanediol [compartment p] <-> R R 2 3 Butanediol [cytosol] | several | - | - | -
BTNt2ipp: Biotin transport via proton symport periplasm | Biotin [compartment p] + H+ [compartment p] -> Biotin [cytosol] + H+ [cytosol] | several | - | - | -
BUTSO3abcpp: butanesulfonate transport via ABC system periplasm | ATP [cytosol] + Butanesulfonate [compartment p] + H2O [cytosol] -> ADP [cytosol] + Butanesulfonate [cytosol] + H+ [cytosol] + Phosphate [cytosol] | several | - | (PP_0237 and PP_0240 and PP_0239) or (PP_0233 and PP_0232 and PP_0231) | -
BZt1pp: Benzoate proton symport periplasm | Benzoate [compartment p] + H+ [compartment p] <-> Benzoate [cytosol] + H+ [cytosol] | several | - | PP_3165 | -
BZt2_pp: benzoate transport in via proton symport 2H | Benzoate [compartment p] + 2 H+ [compartment p] -> Benzoate [cytosol] + 2 H+ [cytosol] | several | - | PP_1188 | -
CATECHOLtpp: catechol transport via diffusion periplasm | Catechol [compartment p] <-> Catechol [cytosol] | several | - | - | -
CBIuabcpp: Cobinamide transport via ABC system uptake periplasm | ATP [cytosol] + Cobinamide [compartment p] + H2O [cytosol] -> ADP [cytosol] + Cobinamide [cytosol] + H+ [cytosol] + Phosphate [cytosol] | several | 3.6.3.33 | (PP_0524 and PP_4687 and PP_4688) or (PP_0524 and PP_2417 and PP_2416) | -
CBL1abcpp: Cob 1 alamin transport via ABC system periplasm | ATP [cytosol] + Cob(I)alamin [compartment p] + H2O [cytosol] -> ADP [cytosol] + Cob(I)alamin [cytosol] + H+ [cytosol] + Phosphate [cytosol] | several | 3.6.3.33 | (PP_0524 and PP_4687 and PP_4688) or (PP_0524 and PP_2417 and PP_2416) | -
CD2t4pp: cadmium Cd2 transport out via proton antiport periplasm | Cadmium [cytosol] + H+ [compartment p] + Potassium [compartment p] -> Cadmium [compartment p] + H+ [cytosol] + Potassium [cytosol] | several | - | PP_0026 | -
CGLYabcpp: L Cysteinylglycine Cys Gly transport via ABC system periplasm | ATP [cytosol] + Cys Gly [compartment p] + H2O [cytosol] -> ADP [cytosol] + Cys Gly [cytosol] + H+ [cytosol] + Phosphate [cytosol] | several | - | (PP_0882 or PP_0884 or PP_0885) and PP_0881 and PP_0880 and PP_0879 and PP_0878 | -
CHLabcpp: choline transport via ABC system periplasm | ATP [cytosol] + Choline [compartment p] + H2O [cytosol] -> ADP [cytosol] + Choline [cytosol] + H+ [cytosol] + Phosphate [cytosol] | several | - | (PP_0868 and (PP_0869 or PP_0871) and PP_0870) or (PP_0294 and PP_0295 and PP_0296) | -
CHOLt4ipp: choline sodium cotransport | Choline [compartment p] + Sodium [compartment p] -> Choline [cytosol] + Sodium [cytosol] | several | - | PP_5061 or PP_0229 or PP_3957 | -
CHORt2rpp: Chorismate reversible transport via proton symport periplasm | Chorismate [compartment p] + H+ [compartment p] <-> Chorismate [cytosol] + H+ [cytosol] | several | - | - | -
CINNMtpp: Cinnamic acid transport diffusion periplasm | Trans-Cinnamate [cytosol] <-> Trans-Cinnamate [compartment p] | several | - | - | -
CITt4pp: citrate transport via sodium symport periplasm | Citrate [compartment p] + Sodium [compartment p] -> Citrate [cytosol] + Sodium [cytosol] | several | - | PP_1416 and PP_1417 and PP_1418 | -
CITt_kt: citrate transport in via proton symport | Citrate [compartment p] + H+ [compartment p] <-> Citrate [cytosol] + H+ [cytosol] | several | - | PP_2703 or PP_2057 or PP_0147 | -
CMt2ppi: Chloramphenicol transport via diffusion periplasm to cytosol | Chloramphenicol [compartment p] -> Chloramphenicol [cytosol] | several | - | - | -
CO2tpp: CO2 transporter via diffusion periplasm | CO2 [compartment p] <-> CO2 [cytosol] | several | - | PP_s0001 | -
COBALTt4pp: cobalt transport out via proton antiporter periplasm | Co2+ [cytosol] + H+ [compartment p] + Potassium [compartment p] -> Co2+ [compartment p] + H+ [cytosol] + Potassium [cytosol] | several | - | PP_0026 | -
CONFRLtpp: conyferyl alcohol transport via diffusion periplasm | Coniferol [compartment p] <-> Coniferol [cytosol] | several | - | - | -
CREATtpp: Creatine transport via proton symport reversible periplasm | Creatine cytosol [compartment p] + H+ [compartment p] <-> Creatine cytosol [cytosol] + H+ [cytosol] | several | - | PP_3666 | -
CRNabcpp: L carnitine transport via ABC system periplasm | ATP [cytosol] + L-Carnitine [compartment p] + H2O [cytosol] -> ADP [cytosol] + L-Carnitine [cytosol] + H+ [cytosol] + Phosphate [cytosol] | several | - | (PP_0868 and (PP_0869 or PP_0871) and PP_0870) or (PP_0304 and PP_0294 and PP_0295) | -
CRO2tpp: chromite transport periplasm to cytoplasm | Chromite [compartment p] -> Chromite [cytosol] | several | - | - | -
CRO4abcpp: chromate transport via ABC system periplasm | ATP [cytosol] + Chromate [compartment p] + H2O [cytosol] -> ADP [cytosol] + Chromate [cytosol] + H+ [cytosol] + Phosphate [cytosol] | several | - | (PP_5168 and PP_5171 and PP_5170 and PP_5169) or (PP_5168 and PP_5170 and PP_5169 and PP_4305) | -
CRTNtpp: Cretinine transport via proton symport reversible periplasm | Creatinine [compartment p] + H+ [compartment p] <-> Creatinine [cytosol] + H+ [cytosol] | several | - | - | -
CSNt2pp: cytosine transport in via proton symport periplasm | Cytosine [compartment p] + H+ [compartment p] -> Cytosine [cytosol] + H+ [cytosol] | several | - | codB [PP_3187] | -
CYANt2pp: Cyanate transport via proton symport periplasm | Hydrogen cyanide [compartment p] + H+ [compartment p] -> Hydrogen cyanide [cytosol] + H+ [cytosol] | several | - | PP_3751 or PP_0970 | -
CYSDabcpp: D cysteine uptake via ABC system periplasm | ATP [cytosol] + D-Cysteine [compartment p] + H2O [cytosol] -> ADP [cytosol] + D-Cysteine [cytosol] + H+ [cytosol] + Phosphate [cytosol] | several | - | - | -
DALAabcpp: D alanine transport via ABC system periplasm | D-Alanine [compartment p] + ATP [cytosol] + H2O [cytosol] -> ADP [cytosol] + D-Alanine [cytosol] + H+ [cytosol] + Phosphate [cytosol] | several | - | PP_4863 and PP_4864 and PP_4866 and PP_4867 and PP_4865 | -
DALAt2pp: D alanine transport in via proton symport periplasm | D-Alanine [compartment p] + H+ [compartment p] -> D-Alanine [cytosol] + H+ [cytosol] | several | - | PP_4840 | -
DAPabcpp: M diaminopimelic acid ABC transport periplasm | Meso-2,6-Diaminoheptanedioate [compartment p] + ATP [cytosol] + H2O [cytosol] -> Meso-2,6-Diaminoheptanedioate [cytosol] + ADP [cytosol] + H+ [cytosol] + Phosphate [cytosol] | several | - | - | -
DOPAtpp: DOPA transport periplasm | Dopamine [compartment p] <-> Dopamine [cytosol] | several | - | - | -
DPHEt2rpp: D phenylalanine reversible transport via proton symport periplasm | H+ [compartment p] + D-phenylalanine [compartment p] <-> H+ [cytosol] + D-phenylalanine [cytosol] | several | - | - | -
DSERt2pp: D serine transport in via proton symport periplasm | H+ [compartment p] + D-Serine [compartment p] -> H+ [cytosol] + D-Serine [cytosol] | several | - | PP_4840 | -
DTYRt2rpp: D tyrosine reversible transport via proton symport periplasm | H+ [compartment p] + D Tyrosine [compartment p] <-> H+ [cytosol] + D Tyrosine [cytosol] | several | - | - | -
D_LACt2pp: D lactate transport via proton symport periplasm | H+ [compartment p] + D-Lactate [compartment p] <-> H+ [cytosol] + D-Lactate [cytosol] | several | - | PP_4735 | -
ETHAt2pp: ethanolamine transport in via proton symport | Ethanolamine [compartment p] + H+ [compartment p] -> Ethanolamine [cytosol] + H+ [cytosol] | several | - | PP_0544 | -
ETHSO3abcpp: ethanesulfonate transport via ABC system periplasm | ATP [cytosol] + Ethanesulfonate [compartment p] + H2O [cytosol] -> ADP [cytosol] + Ethanesulfonate [cytosol] + H+ [cytosol] + Phosphate [cytosol] | several | - | (PP_0233 and PP_0232 and PP_0231) or (PP_0237 and PP_0240 and PP_0239) | -
ETOHtrpp: ethanol reversible transport via diffusion periplasm | Ethanol [compartment p] <-> Ethanol [cytosol] | several | - | PP_s0001 | -
FACOAL50t2pp: fatty acid CoA ligase pentanoate valerate transport via vectoral Co A coupling | ATP [cytosol] + CoA [cytosol] + H+ [compartment p] + Pentanoate [compartment p] -> AMP [cytosol] + H+ [cytosol] + Diphosphate [cytosol] + Pentanoyl-CoA [cytosol] | several | 6.2.1.3 | PP_2213 or PP_4549 or PP_4550 | -
FALDtpp: formaldehyde transport via diffusion periplasm | Formaldehyde [compartment p] <-> Formaldehyde [cytosol] | several | - | - | -
FBACabcpp: Ferribactin ABC system cytoplasm to periplasm | ATP [cytosol] + Ferribactin Pputida KT2440 specific [cytosol] + H2O [cytosol] -> ADP [cytosol] + Ferribactin Pputida KT2440 specific [compartment p] + H+ [cytosol] + Phosphate [cytosol] | several | - | PP_4216 | -
FEENTERtpp: enterochelin transport secretion | Enterochelin [cytosol] + H+ [compartment p] -> Enterochelin [compartment p] + H+ [cytosol] | several | - | - | -
FERtpp: ferulate transport via diffusion periplasm | Ferulate [compartment p] <-> Ferulate [cytosol] | several | - | - | -
FORt2pp: formate transport via proton symport uptake only periplasm | Formate [compartment p] + H+ [compartment p] -> Formate [cytosol] + H+ [cytosol] | several | - | yfdC [PP_1156] | -
FRUptspp: D fructose transport via PEPPyr PTS periplasm | D-Fructose [compartment p] + Phosphoenolpyruvate [cytosol] -> D-Fructose 1-phosphate [cytosol] + Pyruvate [cytosol] | several | - | PP_0795 and PP_0793 | - Closed in the default model.
PYRt2rpp: pyruvate reversible transport via proton symport periplasm | H+ [compartment p] + Pyruvate [compartment p] <-> H+ [cytosol] + Pyruvate [cytosol] | several | - | - | -
FUMt2_2pp: Fumarate transport via proton symport 2 H periplasm | Fumarate [compartment p] + 2 H+ [compartment p] -> Fumarate [cytosol] + 2 H+ [cytosol] | several | - | PP_1188 | -
G3PEabcpp: sn glycerol 3 phosphoethanolamine transport via ABC system periplasm | ATP [cytosol] + Sn-Glycero-3-phosphoethanolamine [compartment p] + H2O [cytosol] -> ADP [cytosol] + Sn-Glycero-3-phosphoethanolamine [cytosol] + H+ [cytosol] + Phosphate [cytosol] | several | - | - | -
G3PGabcpp: sn glycerol 3 phosphoglycerol transport via ABC system periplasm | ATP [cytosol] + Glycerophosphoglycerol [compartment p] + H2O [cytosol] -> ADP [cytosol] + Glycerophosphoglycerol [cytosol] + H+ [cytosol] + Phosphate [cytosol] | several | - | - | -
GALCTt2rpp: D galactarte transport via proton symport reversible periplasm | D-Galactarate [compartment p] + H+ [compartment p] <-> D-Galactarate [cytosol] + H+ [cytosol] | several | - | PP_3600 or PP_4758 | -
GALURt2rpp: D galacturonate transport via proton symport reversible periplasm | D-Galacturonate [compartment p] + H+ [compartment p] <-> D-Galacturonate [cytosol] + H+ [cytosol] | several | - | PP_1167 and PP_1169 and PP_1168 | -
GAt2pp: GAproton symport transport | Gallic acid [compartment p] + H+ [compartment p] <-> Gallic acid [cytosol] + H+ [cytosol] | several | - | PP_2519 | -
GCALDtabcpp: Glycaldehyde transport via ABC system periplasm | ATP [cytosol] + Glycolaldehyde [compartment p] + H2O [cytosol] -> ADP [cytosol] + Glycolaldehyde [cytosol] + H+ [cytosol] + Phosphate [cytosol] | several | - | PP_2673 and PP_2676 | -
GLCNt2rpp: D gluconate transport via proton symport reversible periplasm | D-Gluconate [compartment p] + H+ [compartment p] <-> D-Gluconate [cytosol] + H+ [cytosol] | several | - | gntT [PP_3417] or PP_0652 | -
GLCRt2rpp: D glucarate transport via proton symport reversible periplasm | D-Glucarate [compartment p] + H+ [compartment p] <-> D-Glucarate [cytosol] + H+ [cytosol] | several | - | PP_3600 or PP_4758 | -
GLCURt2rpp: D glucuronate transport via proton symport reversible periplasm | D-Glucuronate [compartment p] + H+ [compartment p] <-> D-Glucuronate [cytosol] + H+ [cytosol] | several | - | PP_1167 and PP_1169 and PP_1168 | -
GLCabcpp: D glucose transport via ABC system periplasm | ATP [cytosol] + D-Glucose [compartment p] + H2O [cytosol] -> ADP [cytosol] + D-Glucose [cytosol] + H+ [cytosol] + Phosphate [cytosol] | several | 3.6.3.17 | PP_1015 and PP_1016 and PP_1017 and PP_1018 | -
GLUTARt2rpp: Glutarate reversible transport via symport periplasm | Glutarate [compartment p] + H+ [compartment p] <-> Glutarate [cytosol] + H+ [cytosol] | several | - | PP_1400 | -
GLUabcpp: L glutamate transport via ABC system periplasm | ATP [cytosol] + L-Glutamate [compartment p] + H2O [cytosol] -> ADP [cytosol] + L-Glutamate [cytosol] + H+ [cytosol] + Phosphate [cytosol] | several | 3.6.3.21 | (PP_1297 and PP_1299 and PP_1300 and PP_1298) or (PP_1071 and PP_1070 and PP_1068 and PP_1069) | -
GLUt2rpp: L glutamate transport via proton symport reversible periplasm | L-Glutamate [compartment p] + H+ [compartment p] -> L-Glutamate [cytosol] + H+ [cytosol] | several | - | PP_0137 | -
GLUt4pp: Naglutamate symport periplasm | L-Glutamate [compartment p] + Sodium [compartment p] -> L-Glutamate [cytosol] + Sodium [cytosol] | several | - | gltS [PP_0996] | -
GLYALDtpp: Glyceraldehyde facilitated diffusion periplasm | D-Glyceraldehyde [compartment p] <-> D-Glyceraldehyde [cytosol] | several | - | PP_1076 | -
GLYBabcpp: Glycine betaine transport via ABC system periplasm | ATP [cytosol] + Glycine betaine [compartment p] + H2O [cytosol] -> ADP [cytosol] + Glycine betaine [cytosol] + H+ [cytosol] + Phosphate [cytosol] | several | - | (PP_0868 and (PP_0869 or PP_0871) and PP_0870) or (PP_0294 and PP_0295 and PP_0296) or (PP_1741 and PP_0294 and PP_0295) | -
GLYBt2pp: Glycine betaine transport via proton symport periplasm | Glycine betaine [compartment p] + H+ [compartment p] -> Glycine betaine [cytosol] + H+ [cytosol] | several | - | PP_2914 | -
GLYBti4pp: Betaine transport sodium symport | Glycine betaine [compartment p] + Sodium [compartment p] -> Glycine betaine [cytosol] + Sodium [cytosol] | several | - | PP_0229 or PP_5061 or PP_3957 | -
GLYCAt2rpp: D glycerate transport via proton symport reversible periplasm | (R)-Glycerate [compartment p] + H+ [compartment p] <-> (R)-Glycerate [cytosol] + H+ [cytosol] | several | - | PP_3600 | -
GLYCLTt2rpp: glycolate transport via proton symport reversible periplasm | Glycolate [compartment p] + H+ [compartment p] <-> Glycolate [cytosol] + H+ [cytosol] | several | - | PP_4735 | -
GLYCLTt4pp: glycolate transport via sodium symport periplasm | Glycolate [compartment p] + Sodium [compartment p] -> Glycolate [cytosol] + Sodium [cytosol] | several | - | PP_1743 | -
GLYCtpp: glycerol transport via channel periplasm | Glycerol [cytosol] <-> Glycerol [compartment p] | several | - | PP_1076 | -
GLYt2pp: glycine transport in via proton symport periplasm | Glycine [compartment p] + H+ [compartment p] -> Glycine [cytosol] + H+ [cytosol] | several | - | PP_4840 | -
GLYt4pp: glycine transport in via sodium symport periplasm | Glycine [compartment p] + Sodium [compartment p] -> Glycine [cytosol] + Sodium [cytosol] | several | - | PP_0496 | -
GTHRDabc2pp: glutathione export via ABC system cytoplasm to periplasm | ATP [cytosol] + Reduced glutathione [cytosol] + H2O [cytosol] -> ADP [cytosol] + Reduced glutathione [compartment p] + H+ [cytosol] + Phosphate [cytosol] | several | - | - | -
GUAt2pp: guanine transport in via proton symport periplasm | Guanine [compartment p] + H+ [compartment p] -> Guanine [cytosol] + H+ [cytosol] | several | - | PP_4290 or PP_4284 | -
H2Otpp: H2O transport via diffusion periplasm | H2O [compartment p] <-> H2O [cytosol] | several | - | PP_4282 or PP_s0001 | -
H2St1pp: h2s transport periplasm | Hydrogen sulfide [cytosol] -> Hydrogen sulfide [compartment p] | several | - | - | -
HAT40tpp: S 3 Hydroxyacetylthio acid transport diffusion C40 periplasm | 3 Hydroxy 4 acetylthiobutanoic acid [compartment p] <-> 3 Hydroxy 4 acetylthiobutanoic acid [cytosol] | several | - | - | -
HG2tppi: mercury Hg2 transport via diffusion periplasm to cytoplasm | Mercury charged 2 [compartment p] -> Mercury charged 2 [cytosol] | several | - | - | -
HGENTISt2pp: Homogentisate transport in via proton symport periplam | H+ [compartment p] + Homogentisate [compartment p] -> H+ [cytosol] + Homogentisate [cytosol] | several | - | - | -
HISabcpp: L histidine transport via ABC system periplasm | ATP [cytosol] + H2O [cytosol] + L-Histidine [compartment p] -> ADP [cytosol] + H+ [cytosol] + L-Histidine [cytosol] + Phosphate [cytosol] | several | 3.6.3.21 | PP_1297 and PP_1299 and PP_1300 and PP_1298 | -
HISt2rpp: L histidine reversible transport via proton symport periplasm | H+ [compartment p] + L-Histidine [compartment p] <-> H+ [cytosol] + L-Histidine [cytosol] | several | - | PP_0927 or PP_4492 | -
HXANt2pp: hypoxanthine transport in via proton symport periplasm | H+ [compartment p] + Hypoxanthine [compartment p] -> H+ [cytosol] + Hypoxanthine [cytosol] | several | - | PP_4284 | -
ICITt4pp: citrate transport via sodium symport periplasm | Isocitrate [compartment p] + Sodium [compartment p] -> Isocitrate [cytosol] + Sodium [cytosol] | several | - | PP_1416 and PP_1417 and PP_1418 | -
ICITt_kt: isocitrate transport in via proton symport | H+ [compartment p] + Isocitrate [compartment p] <-> H+ [cytosol] + Isocitrate [cytosol] | several | - | PP_2057 or PP_0147 or PP_2703 | -
ILEabcpp: L isoleucine transport via ABC system periplasm | ATP [cytosol] + H2O [cytosol] + L-Isoleucine [compartment p] -> ADP [cytosol] + H+ [cytosol] + L-Isoleucine [cytosol] + Phosphate [cytosol] | several | - | (PP_1137 and PP_1138 and PP_1139 and PP_1140 and PP_1141) or (PP_4863 and PP_4864 and PP_4866 and PP_4867 and PP_4865) or (PP_1297 and PP_1299 and PP_1300 and PP_1298) | -
ILEt2rpp: L isoleucine reversible transport via proton symport periplasm | H+ [compartment p] + L-Isoleucine [compartment p] <-> H+ [cytosol] + L-Isoleucine [cytosol] | several | - | PP_4184 | -
INDOLEtpp: Indole transport diffusion irreversible | Indole [compartment p] -> Indole [cytosol] | several | - | - | -
ISETACabcpp: isethionate transport via ABC system periplasm | ATP [cytosol] + H2O [cytosol] + Isethionic acid [compartment p] -> ADP [cytosol] + H+ [cytosol] + Isethionic acid [cytosol] + Phosphate [cytosol] | several | - | (PP_0237 and PP_0240 and PP_0239) or (PP_0233 and PP_0232 and PP_0231) | -
LCTSt3ipp: Lactose transport via proton aniport periplasm | H+ [compartment p] + Lactose [cytosol] -> H+ [cytosol] + Lactose [compartment p] | several | - | PP_2428 | -
LEUabcpp: L leucine transport via ABC system periplasm | ATP [cytosol] + H2O [cytosol] + L-Leucine [compartment p] -> ADP [cytosol] + H+ [cytosol] + L-Leucine [cytosol] + Phosphate [cytosol] | several | - | (PP_1137 and PP_1138 and PP_1139 and PP_1140 and PP_1141) or (PP_1297 and PP_1299 and PP_1300 and PP_1298) or (PP_4863 and PP_4864 and PP_4866 and PP_4867 and PP_4865) | -
LEUt2rpp: L leucine reversible transport via proton symport periplasm | H+ [compartment p] + L-Leucine [compartment p] <-> H+ [cytosol] + L-Leucine [cytosol] | several | - | PP_4184 | -
LYSabcpp: L lysine transport via ABC system periplasm | ATP [cytosol] + H2O [cytosol] + L-Lysine [compartment p] -> ADP [cytosol] + H+ [cytosol] + L-Lysine [cytosol] + Phosphate [cytosol] | several | 3.6.3.21 | (PP_4483 and PP_4484 and PP_4485 and PP_4486) or (PP_0280 and PP_0281 and PP_0282 and PP_0283) or (PP_3593 and PP_3594 and PP_3595 and PP_3597) | -
L_LACt2rpp: L lactate reversible transport via proton symport periplasm | H+ [compartment p] + L-Lactate [compartment p] <-> H+ [cytosol] + L-Lactate [cytosol] | several | - | PP_4735 | -
MALDt2_2pp: D Malate transport via proton symport 2 H periplasm | 2 H+ [compartment p] + D-Malate [compartment p] -> 2 H+ [cytosol] + D-Malate [cytosol] | several | - | - | -
MALt2_2pp: Malate transport via proton symport 2 H periplasm | 2 H+ [compartment p] + L-Malate [compartment p] -> 2 H+ [cytosol] + L-Malate [cytosol] | several | - | PP_1188 or PP_2056 or PP_2255 | -
MCSNtpp: cytosine transport in via proton symport periplasm | 5-Methylcytosine [compartment p] + H+ [compartment p] -> 5-Methylcytosine [cytosol] + H+ [cytosol] | several | - | codB [PP_3187] | -
MELIBt3ipp: melibiose transport in via antiport periplasm | H+ [compartment p] + Melibiose [cytosol] -> H+ [cytosol] + Melibiose [compartment p] | several | - | PP_2428 | -
MEOHtrpp: Methanol reversible transport via diffusion periplasm | Methanol [compartment p] <-> Methanol [cytosol] | several | - | PP_s0001 | -
METDabcpp: D methionine transport via ABC system periplasm | ATP [cytosol] + H2O [cytosol] + D-Methionine [compartment p] -> ADP [cytosol] + H+ [cytosol] + D-Methionine [cytosol] + Phosphate [cytosol] | several | - | (PP_0113 and PP_0114 and PP_0112) or (PP_0219 and PP_0220 and PP_0221) | -
METabcpp: L methionine transport via ABC system periplasm | ATP [cytosol] + H2O [cytosol] + L-Methionine [compartment p] -> ADP [cytosol] + H+ [cytosol] + L-Methionine [cytosol] + Phosphate [cytosol] | several | - | (PP_1297 and PP_1299 and PP_1300 and PP_1298) or (PP_0113 and PP_0114 and PP_0112) or (PP_0219 and PP_0220 and PP_0221) | - Closed in the default model.
MSO3abcpp: methanesulfonate transport via ABC system periplasm | ATP [cytosol] + H2O [cytosol] + Methanesulfonate [compartment p] -> ADP [cytosol] + H+ [cytosol] + Methanesulfonate [cytosol] + Phosphate [cytosol] | several | - | (PP_0233 and PP_0232 and PP_0231) or (PP_0237 and PP_0240 and PP_0239) | -
M_XYLtpp: passive diffusion | M-Xylene [compartment p] <-> M-Xylene [cytosol] | several | - | - | -
NACt1pp: Nicotinic acid transport via proton symport periplasm | H+ [compartment p] + Nicotinate [compartment p] <-> H+ [cytosol] + Nicotinate [cytosol] | several | - | PP_3940 | -
NH4t3pp: ammonia transport out via proton antiport | H+ [compartment p] + Ammonium [cytosol] -> H+ [cytosol] + Ammonium [compartment p] | several | - | PP_5066 | -
NI2t4pp: nickel transport out via antiport periplasm | H+ [compartment p] + Potassium [compartment p] + Nickel [cytosol] -> H+ [cytosol] + Potassium [cytosol] + Nickel [compartment p] | several | - | PP_0026 | -
NO3t2pp: nitrate transport in via proton symport periplasm | H+ [compartment p] + Nitrate [compartment p] -> H+ [cytosol] + Nitrate [cytosol] | several | - | PP_2092 | -
NO3abcpp: NO3 transport via ABC system periplasm | ATP [cytosol] + H2O [cytosol] + Nitrate [compartment p] -> ADP [cytosol] + H+ [cytosol] + Nitrate [cytosol] + Phosphate [cytosol] | several | 3.6.3.26 | (PP_0207 and PP_0209 and PP_0208) or (PP_3636 and PP_3637 and PP_3635) | -
OAAt2_2pp: oxaloacetate transport periplasm | 2 H+ [compartment p] + Oxaloacetate [compartment p] -> 2 H+ [cytosol] + Oxaloacetate [cytosol] | several | - | PP_1188 | -